Pathway: Degradation of aromatic compounds - Gimesia algae
KEGG pathway gax01220
Organism: Gimesia algae (Prokaryotes > Bacteria > Planctomycetota > Gimesia)
Projected from a reference pathway through KEGG orthologs, so not all of it need apply to this organism.
Only part of this genome's gene assignments is listed here.
Class: Pathway map

Reactions:
- 3,4-Dihydroxybenzoate => 3-Carboxy-cis,cis-muconate. 3,4-Dihydroxybenzoate + Oxygen <=> 3-Carboxy-cis,cis-muconate (R01631, EC 1.13.11.3). Catalysed by protocatechuate 3,4-dioxygenase, beta subunit: pcaH (Pan161_42660).
- epsilon-Caprolactone => 6-Hydroxyhexanoic acid. epsilon-Caprolactone + H2O <=> 6-Hydroxyhexanoic acid (R03751, EC 3.1.1.17). Catalysed by gluconolactonase: gnl_1 (Pan161_02290), gnl_2 (Pan161_03200), gnl_3 (Pan161_24290), gnl_5 (Pan161_45390).
